Fig3A_workspace (cristalzucsd/Achromobacter_xylosoxidans): Transport (part 2 of 2)
Organism: Achromobacter
162 reactions and 144 genes.
The model file names no subsystems; reactions are grouped by the subsystem or pathway that their identifiers have in BiGG, VMH, KEGG or MetaCyc, so a group may be only a fragment of its pathway.

86. Lipoate transport via proton symport
   H+ [extracellular space] + Lipoate [extracellular space] -> H+ [cytosol] + Lipoate [cytosol]
   Genes: G_fig_222_273_peg_2698

87. L lysine transport out via proton antiport reversible
   H+ [extracellular space] + L-Lysine [cytosol] -> H+ [cytosol] + L-Lysine [extracellular space]
   Genes: G_fig_222_273_peg_133 or G_fig_222_273_peg_4754 or G_fig_222_273_peg_828
   MetaNetX MNXR101267

88. L-Lyxose transport (transport mechanism unknown - evidence from biolog data)
   L-Lyxose [extracellular space] <-> L-Lyxose [cytosol]

89. L LACt3
   H+ [extracellular space] + L-Lactate [cytosol] -> H+ [cytosol] + L-Lactate [extracellular space]
   Genes: G_fig_222_273_peg_3128
   MetaNetX MNXR101278

90. MALTHPabc
   ATP [cytosol] + H2O [cytosol] + Maltoheptaose [extracellular space] -> ADP [cytosol] + H+ [cytosol] + Maltoheptaose [cytosol] + Phosphate [cytosol]
   Genes: G_fig_222_273_peg_3329 and G_fig_222_273_peg_598 and G_fig_222_273_peg_599
   MetaNetX MNXR101352

91. Maltohexaose transport via ABC system
   ATP [cytosol] + H2O [cytosol] + Maltohexaose [extracellular space] -> ADP [cytosol] + H+ [cytosol] + Maltohexaose [cytosol] + Phosphate [cytosol]
   Genes: G_fig_222_273_peg_3329
   MetaNetX MNXR101353

92. Maltotriose transport via ABC system, EC 3.6.3
   ATP [cytosol] + H2O [cytosol] + Maltotriose [extracellular space] -> ADP [cytosol] + H+ [cytosol] + Maltotriose [cytosol] + Phosphate [cytosol]
   Genes: G_fig_222_273_peg_3329
   MetaNetX MNXR101358

93. Maltose transport via ABC system, EC 3.6.3.19
   ATP [cytosol] + H2O [cytosol] + Maltose [extracellular space] -> ADP [cytosol] + H+ [cytosol] + Maltose [cytosol] + Phosphate [cytosol]
   Genes: G_fig_222_273_peg_3329 or G_fig_222_273_peg_3330 or (G_fig_222_273_peg_143 and G_fig_222_273_peg_598) or (G_fig_222_273_peg_598 and G_fig_222_273_peg_599) or (G_fig_222_273_peg_3329 and G_fig_222_273_peg_598 and G_fig_222_273_peg_599)
   Rhea 22132, 22133; MetaNetX MNXR101362

94. Maltose transport via PEP:Pyr PTS
   Maltose [extracellular space] + Phosphoenolpyruvate [cytosol] -> Maltose 6'-phosphate [cytosol] + Pyruvate [cytosol]
   Genes: G_fig_222_273_peg_2198 or (G_fig_222_273_peg_2197 and G_fig_222_273_peg_2198)
   MetaNetX MNXR101363

95. Namalate symporter
   L-Malate [extracellular space] + Sodium [extracellular space] -> L-Malate [cytosol] + Sodium [cytosol]
   Genes: G_fig_222_273_peg_5766
   MetaNetX MNXR101368

96. D-mannose transport via PEP:Pyr PTS
   D-Mannose [extracellular space] + Phosphoenolpyruvate [cytosol] -> D-Mannose 6-phosphate [cytosol] + Pyruvate [cytosol]
   Genes: G_fig_222_273_peg_2196 or G_fig_222_273_peg_2198 or (G_fig_222_273_peg_2197 and G_fig_222_273_peg_2198)
   MetaNetX MNXR101401

97. D-methionine transport via ABC system
   ATP [cytosol] + H2O [cytosol] + D-Methionine [extracellular space] -> ADP [cytosol] + H+ [cytosol] + D-Methionine [cytosol] + Phosphate [cytosol]
   Genes: G_fig_222_273_peg_365 or G_fig_222_273_peg_5058 or G_fig_222_273_peg_559 or (G_fig_222_273_peg_359 and G_fig_222_273_peg_559)
   Rhea 29767, 29768; MetaNetX MNXR101472

98. L methionine R oxide transport via ABC system
   ATP [cytosol] + H2O [cytosol] + L methionine R oxide [extracellular space] -> ADP [cytosol] + H+ [cytosol] + L methionine R oxide [cytosol] + Phosphate [cytosol]
   Genes: G_fig_222_273_peg_365 or G_fig_222_273_peg_5058
   MetaNetX MNXR101487

99. L methionine S oxide transport via ABC system
   ATP [cytosol] + H2O [cytosol] + L Methionine S oxide [extracellular space] -> ADP [cytosol] + H+ [cytosol] + L Methionine S oxide [cytosol] + Phosphate [cytosol]
   Genes: G_fig_222_273_peg_365 or G_fig_222_273_peg_5058
   MetaNetX MNXR101482

100. L-methionine transport via ABC system
   ATP [cytosol] + H2O [cytosol] + L-Methionine [extracellular space] -> ADP [cytosol] + H+ [cytosol] + L-Methionine [cytosol] + Phosphate [cytosol]
   Genes: G_fig_222_273_peg_2876 or G_fig_222_273_peg_3384 or G_fig_222_273_peg_365 or G_fig_222_273_peg_4272 or G_fig_222_273_peg_5058 or G_fig_222_273_peg_559 or G_fig_222_273_peg_920
   Rhea 29779, 29780; MetaNetX MNXR101489

101. Na+/fumarate symporter
   Fumarate [extracellular space] + Sodium [extracellular space] -> Fumarate [cytosol] + Sodium [cytosol]
   Genes: G_fig_222_273_peg_5766

102. Magnesium transport in/out via permease (no H+)
   Magnesium [cytosol] <-> Magnesium [extracellular space]
   Genes: G_fig_222_273_peg_3399 or G_fig_222_273_peg_4126 or G_fig_222_273_peg_5105
   Rhea 29827, 29828; MetaNetX MNXR101507

103. Mannitol transport via PEP:Pyr PTS
   D-Mannitol [extracellular space] + Phosphoenolpyruvate [cytosol] -> D-Mannitol 1-phosphate [cytosol] + Pyruvate [cytosol]
   Genes: G_fig_222_273_peg_2198 or (G_fig_222_273_peg_2197 and G_fig_222_273_peg_2198)
   MetaNetX MNXR101677

104. Methanesulfonate transport via ABC system
   ATP [cytosol] + H2O [cytosol] + Methanesulfonate [extracellular space] -> ADP [cytosol] + H+ [cytosol] + Methanesulfonate [cytosol] + Phosphate [cytosol]
   Genes: G_fig_222_273_peg_2921 and G_fig_222_273_peg_4450
   MetaNetX MNXR101741

105. Octadecanoate transport via proton symport
   H+ [periplasm] + Octadecanoate (n-C18:0) [periplasm] -> H+ [cytosol] + Octadecanoate (n-C18:0) [cytosol]
   Genes: G_fig_222_273_peg_227
   MetaNetX MNXR102142

106. Octadecenoate transport via proton symport
   H+ [periplasm] + Octadecenoate (n-C18:1) [periplasm] -> H+ [cytosol] + Octadecenoate (n-C18:1) [cytosol]
   Genes: G_fig_222_273_peg_227
   MetaNetX MNXR102143

107. Phenylethylalcohol transport
   Phenylethyl alcohol [cytosol] <-> Phenylethyl alcohol [extracellular space]

108. L phenylalanine reversible transport via proton symport
   H+ [extracellular space] + L-Phenylalanine [extracellular space] -> H+ [cytosol] + L-Phenylalanine [cytosol]
   Genes: G_fig_222_273_peg_5051
   Rhea 28923, 28924; MetaNetX MNXR102635

109. PIMEtr
   Pimelate [extracellular space] -> Pimelate [cytosol]
   MetaNetX MNXR102846

110. Phosphate transport in/out via three Na+ symporter
   3 Sodium [extracellular space] + Phosphate [extracellular space] -> 3 Sodium [cytosol] + Phosphate [cytosol]
   Genes: G_fig_222_273_peg_697
   MetaNetX MNXR102874

111. Propanoyl phosphate transport (transport mechanism unknown - evidence from biolog data)
   Propanoyl phosphate [extracellular space] <-> Propanoyl phosphate [cytosol]

112. Tripeptide Opp3 transport
   ATP [cytosol] + H2O [cytosol] + Proline-histidine-glutamine tripeptide [extracellular space] -> ADP [cytosol] + H+ [cytosol] + Phosphate [cytosol] + Proline-histidine-glutamine tripeptide [cytosol]
   Genes: G_fig_222_273_peg_1195 and G_fig_222_273_peg_4328 and G_fig_222_273_peg_4329 and G_fig_222_273_peg_450

113. L-proline transport via ABC system
   ATP [cytosol] + H2O [cytosol] + L-Proline [extracellular space] -> ADP [cytosol] + H+ [cytosol] + Phosphate [cytosol] + L-Proline [cytosol]
   Genes: G_fig_222_273_peg_2876 or G_fig_222_273_peg_3384 or G_fig_222_273_peg_4272 or G_fig_222_273_peg_4674 or G_fig_222_273_peg_5058 or (G_fig_222_273_peg_4674 and G_fig_222_273_peg_4675)
   Rhea 29815, 29816; MetaNetX MNXR103210

114. Putrescine transport via ABC system, EC 3.6.3.31
   ATP [cytosol] + H2O [cytosol] + Putrescine [extracellular space] -> ADP [cytosol] + H+ [cytosol] + Phosphate [cytosol] + Putrescine [cytosol]
   Genes: G_fig_222_273_peg_1922 or G_fig_222_273_peg_22 or G_fig_222_273_peg_4728 or G_fig_222_273_peg_5554 or G_fig_222_273_peg_6047 or (G_fig_222_273_peg_4729 and G_fig_222_273_peg_5554) or (G_fig_222_273_peg_4727 and G_fig_222_273_peg_4728 and G_fig_222_273_peg_4729)
   Rhea 29995, 29996; MetaNetX MNXR103338

115. Agmatine/putrescine antiporter (periplasm)
   Agmatine [periplasm] + Putrescine [cytosol] <-> Agmatine [cytosol] + Putrescine [periplasm]
   MetaNetX MNXR95553

116. L-Rhamnose transport (transport mechanism unknown - evidence from biolog data)
   L-Rhamnose [extracellular space] <-> L-Rhamnose [cytosol]

117. L-rhamnose transport (ATP-dependent)
   ATP [cytosol] + H2O [cytosol] + L-Rhamnose [extracellular space] -> ADP [cytosol] + H+ [cytosol] + Phosphate [cytosol] + L-Rhamnose [cytosol]
   Genes: G_fig_222_273_peg_1065 and G_fig_222_273_peg_3027 and G_fig_222_273_peg_4328
   MetaNetX MNXR104040

118. R_SALCt
   Salicylate [extracellular space] <-> Salicylate [cytosol]

119. Tripeptide transport
   ATP [cytosol] + H2O [cytosol] + Serine-glutamine-glycine tripeptide [extracellular space] -> ADP [cytosol] + H+ [cytosol] + Phosphate [cytosol] + Serine-glutamine-glycine tripeptide [cytosol]
   Genes: G_fig_222_273_peg_1195 and G_fig_222_273_peg_4328 and G_fig_222_273_peg_4329 and G_fig_222_273_peg_450

120. L-serine transport via ABC system (periplasm)
   ATP [cytosol] + H2O [cytosol] + L-Serine [periplasm] -> ADP [cytosol] + H+ [cytosol] + Phosphate [cytosol] + L-Serine [cytosol]
   Genes: G_fig_222_273_peg_1370 and G_fig_222_273_peg_4683
   MetaNetX MNXR104351

121. SKMt2
   H+ [extracellular space] + Shikimate [extracellular space] -> H+ [cytosol] + Shikimate [cytosol]
   Genes: G_fig_222_273_peg_2999
   Rhea 28971, 28972; MetaNetX MNXR104393

122. Siderophore Mediated Iron Acquisition: Staphyloferrin A export
   ATP [cytosol] + H2O [cytosol] + Staphyloferrin A [cytosol] -> ADP [cytosol] + H+ [cytosol] + Phosphate [cytosol] + Staphyloferrin A [extracellular space]
   Genes: G_fig_222_273_peg_2881

123. Siderophore Mediated Iron Acquisition: Staphyloferrin A transport via ABC
   ATP [cytosol] + H2O [cytosol] + Iron bound extracellular staphyloferrin B [extracellular space] -> ADP [cytosol] + Fe2+ [cytosol] + H+ [cytosol] + Phosphate [cytosol] + Staphyloferrin B [cytosol]
   Genes: G_fig_222_273_peg_2881

124. R_STFRNBt
   Staphyloferrin B [cytosol] -> Staphyloferrin B [extracellular space]
   Genes: G_fig_222_273_peg_5185

125. Sulfate transport in via proton symport
   H+ [extracellular space] + Sulfate [extracellular space] -> H+ [cytosol] + Sulfate [cytosol]
   Genes: G_fig_222_273_peg_112
   Rhea 28574, 28575; MetaNetX MNXR104466

126. Spermidine transport via ABC system, EC 3.6.3.31
   ATP [cytosol] + H2O [cytosol] + Spermidine [extracellular space] -> ADP [cytosol] + H+ [cytosol] + Phosphate [cytosol] + Spermidine [cytosol]
   Genes: G_fig_222_273_peg_22 or G_fig_222_273_peg_4728 or (G_fig_222_273_peg_4729 and G_fig_222_273_peg_5554)
   Rhea 29999, 30000; MetaNetX MNXR104494

127. R_STFRNAt
   Staphyloferrin A [cytosol] -> Staphyloferrin A [extracellular space]
   Genes: G_fig_222_273_peg_6

128. Sucrose ABC transporter (periplasm)
   ATP [cytosol] + H2O [cytosol] + Sucrose [periplasm] -> ADP [cytosol] + H+ [cytosol] + Phosphate [cytosol] + Sucrose [cytosol]
   Genes: G_fig_222_273_peg_3329 and G_fig_222_273_peg_599
   MetaNetX MNXR104639

129. Sucrose transport via PEP:Pyr PTS
   Phosphoenolpyruvate [cytosol] + Sucrose [extracellular space] -> Pyruvate [cytosol] + Sucrose 6-phosphate [cytosol]
   Genes: G_fig_222_273_peg_2198 or (G_fig_222_273_peg_2197 and G_fig_222_273_peg_2198)
   MetaNetX MNXR104643

130. Sulfoacetate transport via ABC system
   ATP [cytosol] + H2O [cytosol] + Sulfoacetate [extracellular space] -> ADP [cytosol] + H+ [cytosol] + Phosphate [cytosol] + Sulfoacetate [cytosol]
   Genes: G_fig_222_273_peg_2921 and G_fig_222_273_peg_4450
   MetaNetX MNXR104645

131. Sulfate transport via ABC system, EC 3.6.3.25
   ATP [cytosol] + H2O [cytosol] + Sulfate [extracellular space] -> ADP [cytosol] + H+ [cytosol] + Phosphate [cytosol] + Sulfate [cytosol]
   Genes: G_fig_222_273_peg_1589 or G_fig_222_273_peg_1658 or G_fig_222_273_peg_369 or (G_fig_222_273_peg_35 and G_fig_222_273_peg_4910) or (G_fig_222_273_peg_369 and G_fig_222_273_peg_4632) or (G_fig_222_273_peg_369 and G_fig_222_273_peg_4633) or (G_fig_222_273_peg_369 and G_fig_222_273_peg_4634) or (G_fig_222_273_peg_1587 and G_fig_222_273_peg_1588 and G_fig_222_273_peg_1589) or (G_fig_222_273_peg_369 and G_fig_222_273_peg_4632 and G_fig_222_273_peg_4633) or (G_fig_222_273_peg_369 and G_fig_222_273_peg_4632 and G_fig_222_273_peg_4634) or (G_fig_222_273_peg_369 and G_fig_222_273_peg_4633 and G_fig_222_273_peg_4634) or (G_fig_222_273_peg_369 and G_fig_222_273_peg_4632 and G_fig_222_273_peg_4633 and G_fig_222_273_peg_4634)
   Rhea 10192, 10193; MetaNetX MNXR104655

132. Sulfur diffusion
   Sulfur [extracellular space] <-> Sulfur [cytosol]
   Genes: none (spontaneous)
   MetaNetX MNXR138845

133. Taurine transport via ABC system, EC 3.6.3.36
   ATP [cytosol] + H2O [cytosol] + Taurine [extracellular space] -> ADP [cytosol] + H+ [cytosol] + Phosphate [cytosol] + Taurine [cytosol]
   Genes: G_fig_222_273_peg_2737 or G_fig_222_273_peg_2738 or G_fig_222_273_peg_2739 or G_fig_222_273_peg_4794 or (G_fig_222_273_peg_2921 and G_fig_222_273_peg_4450) or (G_fig_222_273_peg_363 and G_fig_222_273_peg_5316) or (G_fig_222_273_peg_2922 and G_fig_222_273_peg_363 and G_fig_222_273_peg_5316)
   Rhea 14613, 14614; MetaNetX MNXR104732

134. Tricarballylate transport into periplasm
   Tricarballylate [extracellular space] -> Tricarballylate [periplasm]
   MetaNetX MNXR104738

135. Tricarballylate transport in via proton symport
   H+ [periplasm] + Tricarballylate [periplasm] -> H+ [cytosol] + Tricarballylate [cytosol]
   Genes: G_fig_222_273_peg_5655
   MetaNetX MNXR104739

136. Thymine transport inout via proton symport
   H+ [extracellular space] + Thymine [extracellular space] -> H+ [cytosol] + Thymine [cytosol]
   MetaNetX MNXR104830

137. Alpha,alpha'-Trehalose 6-phosphate transport (transport mechanism unknown - evidence from biolog data)
   Alpha,alpha'-Trehalose 6-phosphate [extracellular space] <-> Alpha,alpha'-Trehalose 6-phosphate [cytosol]

138. Trehalose  transport via ABC system
   ATP [cytosol] + H2O [cytosol] + Trehalose [extracellular space] -> ADP [cytosol] + H+ [cytosol] + Phosphate [cytosol] + Trehalose [cytosol]
   Genes: G_fig_222_273_peg_3329 and G_fig_222_273_peg_598 and G_fig_222_273_peg_599
   MetaNetX MNXR104930

139. Trehalose transport via PEP:Pyr PTS, EC 2.7.1.69
   Phosphoenolpyruvate [cytosol] + Trehalose [extracellular space] -> Pyruvate [cytosol] + Alpha,alpha'-Trehalose 6-phosphate [cytosol]
   Genes: G_fig_222_273_peg_2198 or (G_fig_222_273_peg_2197 and G_fig_222_273_peg_2198)
   MetaNetX MNXR104931

140. Thiosulfate permease
   H+ [extracellular space] + Thiosulfate [extracellular space] -> H+ [cytosol] + Thiosulfate [cytosol]
   Genes: G_fig_222_273_peg_2846

141. Thiosulfate transport via ABC system, EC 3.6.3.25
   ATP [cytosol] + H2O [cytosol] + Thiosulfate [extracellular space] -> ADP [cytosol] + H+ [cytosol] + Phosphate [cytosol] + Thiosulfate [cytosol]
   Genes: G_fig_222_273_peg_369 or (G_fig_222_273_peg_35 and G_fig_222_273_peg_4910) or (G_fig_222_273_peg_369 and G_fig_222_273_peg_4632) or (G_fig_222_273_peg_369 and G_fig_222_273_peg_4633) or (G_fig_222_273_peg_369 and G_fig_222_273_peg_4634) or (G_fig_222_273_peg_369 and G_fig_222_273_peg_4632 and G_fig_222_273_peg_4633) or (G_fig_222_273_peg_369 and G_fig_222_273_peg_4632 and G_fig_222_273_peg_4634) or (G_fig_222_273_peg_369 and G_fig_222_273_peg_4633 and G_fig_222_273_peg_4634) or (G_fig_222_273_peg_369 and G_fig_222_273_peg_4632 and G_fig_222_273_peg_4633 and G_fig_222_273_peg_4634)
   Rhea 29871, 29872; MetaNetX MNXR104964

142. Trithionate transport
   Trithionate [extracellular space] -> Trithionate [periplasm]
   MetaNetX MNXR104975

143. Uracil transport in via proton symport
   H+ [extracellular space] + Uracil [extracellular space] -> H+ [cytosol] + Uracil [cytosol]
   Genes: G_fig_222_273_peg_319 or G_fig_222_273_peg_3751
   Rhea 29239, 29240; MetaNetX MNXR105148

144. L-valine transport via ABC system
   ATP [cytosol] + H2O [cytosol] + L-Valine [extracellular space] -> ADP [cytosol] + H+ [cytosol] + Phosphate [cytosol] + L-Valine [cytosol]
   Genes: G_fig_222_273_peg_2876 or G_fig_222_273_peg_3384 or G_fig_222_273_peg_4272 or G_fig_222_273_peg_5058 or (G_fig_222_273_peg_1368 and G_fig_222_273_peg_3962 and G_fig_222_273_peg_3963 and G_fig_222_273_peg_3965 and G_fig_222_273_peg_6008)
   Rhea 29803, 29804; MetaNetX MNXR105187

145. Xanthine transport in via proton symport
   H+ [extracellular space] + Xanthine [extracellular space] -> H+ [cytosol] + Xanthine [cytosol]
   Genes: G_fig_222_273_peg_5504
   Rhea 29663, 29664; MetaNetX MNXR105227

146. D-xylose transport via ABC system
   ATP [cytosol] + H2O [cytosol] + D-Xylose [extracellular space] -> ADP [cytosol] + H+ [cytosol] + Phosphate [cytosol] + D-Xylose [cytosol]
   Genes: (G_fig_222_273_peg_4215 and G_fig_222_273_peg_56) or (G_fig_222_273_peg_3027 and G_fig_222_273_peg_4328 and G_fig_222_273_peg_6075)
   Rhea 29899, 29900; MetaNetX MNXR105268

147. D-xylose transport in via proton symport
   H+ [extracellular space] + D-Xylose [extracellular space] -> H+ [cytosol] + D-Xylose [cytosol]
   Genes: G_fig_222_273_peg_3904
   Rhea 28959, 28960; MetaNetX MNXR105271

148. Zinc transport via ABC system, EC 3.6.3.5
   ATP [cytosol] + H2O [cytosol] + Zinc [extracellular space] -> ADP [cytosol] + H+ [cytosol] + Phosphate [cytosol] + Zinc [cytosol]
   Genes: G_fig_222_273_peg_5316
   Rhea 29795, 29796; MetaNetX MNXR105281

149. Facilitated diffusion
   Folate [extracellular space] -> Folate [cytosol]
   MetaNetX MNXR105408

150. Acetoin transport via ABC system
   R Acetoin [extracellular space] + ATP [cytosol] + H2O [cytosol] -> R Acetoin [cytosol] + ADP [cytosol] + H+ [cytosol] + Phosphate [cytosol]
   Genes: G_fig_222_273_peg_3832 or (G_fig_222_273_peg_3260 and G_fig_222_273_peg_3833)
   MetaNetX MNXR95424

151. Acetoin efflux  via ABC system
   R Acetoin [cytosol] + ATP [cytosol] + H2O [cytosol] -> R Acetoin [extracellular space] + ADP [cytosol] + H+ [cytosol] + Phosphate [cytosol]
   Genes: G_fig_222_273_peg_3260 and G_fig_222_273_peg_3833
   MetaNetX MNXR95425

152. Cobalt (Co+2) transport via diffusion (extracellular to cytoplasm)
   Co2+ [cytosol] <-> Co2+ [extracellular space]
   Genes: G_fig_222_273_peg_3399
   Rhea 28578, 28579; MetaNetX MNXR96821

153. Cobalt transport via ABC system
   ATP [cytosol] + Co2+ [extracellular space] + H2O [cytosol] -> ADP [cytosol] + Co2+ [cytosol] + H+ [cytosol] + Phosphate [cytosol]
   Genes: G_fig_222_273_peg_1071 or (G_fig_222_273_peg_1355 and G_fig_222_273_peg_1356)
   Rhea 32779, 32780; MetaNetX MNXR96862

154. Na+/succinate symporter
   Sodium [extracellular space] + Succinate [extracellular space] -> Sodium [cytosol] + Succinate [cytosol]
   Genes: G_fig_222_273_peg_5766

155. Tartrate/succinate antiporter
   Succinate [cytosol] + L-tartrate [extracellular space] <-> Succinate [extracellular space] + L-tartrate [cytosol]
   Rhea 29259, 29260; MetaNetX MNXR104723

156. Manganese transport via ABC system, EC 3.6.3.35
   ATP [cytosol] + H2O [cytosol] + Manganese [extracellular space] -> ADP [cytosol] + H+ [cytosol] + Manganese [cytosol] + Phosphate [cytosol]
   Genes: G_fig_222_273_peg_5869 or G_fig_222_273_peg_5870 or G_fig_222_273_peg_5963 or (G_fig_222_273_peg_5868 and G_fig_222_273_peg_5869)
   Rhea 17365, 17366; MetaNetX MNXR101680

157. R_Mn2t
   2 H+ [extracellular space] + Manganese [cytosol] -> 2 H+ [cytosol] + Manganese [extracellular space]
   Genes: G_fig_222_273_peg_3951

158. Manganese transport in via proton symport
   H+ [extracellular space] + Manganese [extracellular space] -> H+ [cytosol] + Manganese [cytosol]
   Genes: G_fig_222_273_peg_2984 or G_fig_222_273_peg_3951
   Rhea 29007, 29008; MetaNetX MNXR101681

159. Molybdate transport via ABC system, EC 3.6.3.29
   ATP [cytosol] + H2O [cytosol] + Molybdate [extracellular space] -> ADP [cytosol] + H+ [cytosol] + Molybdate [cytosol] + Phosphate [cytosol]
   Genes: G_fig_222_273_peg_369 or G_fig_222_273_peg_4632 or G_fig_222_273_peg_4974 or (G_fig_222_273_peg_369 and G_fig_222_273_peg_4632) or (G_fig_222_273_peg_369 and G_fig_222_273_peg_4633) or (G_fig_222_273_peg_369 and G_fig_222_273_peg_4634) or (G_fig_222_273_peg_1254 and G_fig_222_273_peg_4632 and G_fig_222_273_peg_4633) or (G_fig_222_273_peg_369 and G_fig_222_273_peg_4632 and G_fig_222_273_peg_4633) or (G_fig_222_273_peg_369 and G_fig_222_273_peg_4632 and G_fig_222_273_peg_4634) or (G_fig_222_273_peg_369 and G_fig_222_273_peg_4633 and G_fig_222_273_peg_4634) or (G_fig_222_273_peg_369 and G_fig_222_273_peg_4632 and G_fig_222_273_peg_4633 and G_fig_222_273_peg_4634)
   Rhea 22020, 22021; MetaNetX MNXR101689

160. T06232b, EC 3.6.3.29
   ATP [cytosol] + H2O [cytosol] + Molybdate [cytosol] -> ADP [cytosol] + H+ [cytosol] + Molybdate [extracellular space] + Phosphate [cytosol]
   Genes: G_fig_222_273_peg_4632

161. D-ribose transport via ABC system, EC 3.6.3.17
   ATP [cytosol] + H2O [cytosol] + D-Ribose [extracellular space] -> ADP [cytosol] + H+ [cytosol] + Phosphate [cytosol] + D-Ribose [cytosol]
   Genes: G_fig_222_273_peg_5509 or G_fig_222_273_peg_56 or (G_fig_222_273_peg_143 and G_fig_222_273_peg_598) or (G_fig_222_273_peg_148 and G_fig_222_273_peg_56) or (G_fig_222_273_peg_598 and G_fig_222_273_peg_599) or (G_fig_222_273_peg_3329 and G_fig_222_273_peg_598 and G_fig_222_273_peg_599)
   Rhea 29903, 29904; MetaNetX MNXR104034

162. D ribose transport out via ABC system
   ATP [cytosol] + H2O [cytosol] + D-Ribose [cytosol] -> ADP [cytosol] + H+ [cytosol] + Phosphate [cytosol] + D-Ribose [extracellular space]
   Genes: G_fig_222_273_peg_148 and G_fig_222_273_peg_56
   Rhea 29903, 29904; MetaNetX MNXR104035